Lysine degradation - Sphingomonas sp. AAP5
KEGG pathway saap00310
Organism: Sphingomonas sp. AAP5 (Prokaryotes > Bacteria > Alphaproteobacteria > Sphingomonas)
The steps and any description are KEGG's general ones. This genome's genes are matched to them by orthology.
Class: Metabolism > Amino acid metabolism

Reactions:
* 5-Oxopentanoate <=> Glutarate. 5-Oxopentanoate + NAD+ + H2O <=> Glutarate + NADH + H+ (R02401, EC 1.2.1.20). Catalysed by succinate-semialdehyde dehydrogenase / glutarate-semialdehyde dehydrogenase: E2E30_12360.
* Glutarate => Glutaryl-CoA. Glutarate + Succinyl-CoA <=> Glutaryl-CoA + Succinate (R13035, EC 2.8.3.-). Catalysed by glutaryl-CoA transferase: E2E30_02905.
* Glutaryl-CoA => Crotonoyl-CoA. Glutaryl-CoA + Electron-transferring flavoprotein <=> Crotonoyl-CoA + Reduced electron-transferring flavoprotein + CO2 (R02488, EC 1.3.8.6). Catalysed by glutaryl-CoA dehydrogenase: E2E30_10065.
* Crotonoyl-CoA => (S)-3-Hydroxybutanoyl-CoA. (S)-3-Hydroxybutanoyl-CoA <=> Crotonoyl-CoA + H2O (R03026, EC 4.2.1.17). Catalysed by enoyl-CoA hydratase: E2E30_02465, E2E30_13020.
* Acetoacetyl-CoA => Acetyl-CoA. 2 Acetyl-CoA <=> CoA + Acetoacetyl-CoA (R00238, EC 2.3.1.16, 2.3.1.9). Catalysed by acetyl-CoA C-acetyltransferase: E2E30_00815, E2E30_07935; acetyl-CoA acyltransferase: E2E30_02665, E2E30_12045, E2E30_17975.
* [Dihydrolipoyllysine-residue succinyltransferase] S-glutaryldihydrolipoyllysine => Glutaryl-CoA. Glutaryl-CoA + Enzyme N6-(dihydrolipoyl)lysine <=> CoA + [Dihydrolipoyllysine-residue succinyltransferase] S-glutaryldihydrolipoyllysine (R02571, EC 2.3.1.61). Catalysed by 2-oxoglutarate dehydrogenase E2 component (dihydrolipoamide succinyltransferase): odhB (E2E30_01210).
* Enzyme N6-(dihydrolipoyl)lysine => Enzyme N6-(lipoyl)lysine. Enzyme N6-(dihydrolipoyl)lysine + NAD+ <=> Enzyme N6-(lipoyl)lysine + NADH + H+ (R07618, EC 1.8.1.4). Catalysed by dihydrolipoyl dehydrogenase: lpdA (E2E30_01215), lpdA (E2E30_06450).
* 4-Trimethylammoniobutanal => 4-Trimethylammoniobutanoate. 4-Trimethylammoniobutanal + NAD+ + H2O <=> 4-Trimethylammoniobutanoate + NADH + H+ (R03283, EC 1.2.1.3). Catalysed by aldehyde dehydrogenase (NAD+): E2E30_02755, E2E30_04370.
